# Metabolic pathways - Medicago truncatula (barrel medic) (part 11 of 14)
KEGG pathway mtr01100
Organism: Medicago truncatula (barrel medic) (Eukaryotes > Plants > Eudicots > Pea family)
Genes are placed on KEGG's reference pathway by orthology. The organism may not use every step.

[Further reactions]
- 1-Phosphatidyl-D-myo-inositol <=> 1-Phosphatidyl-1D-myo-inositol 4-phosphate. 1-Phosphatidyl-1D-myo-inositol 4-phosphate + H2O <=> 1-Phosphatidyl-D-myo-inositol + Orthophosphate (R11680, EC 3.1.3.-). Catalysed by phosphatidylinositol 4-phosphatase: 11413448, 25498772.
- (GlcN)1 (Ino(acyl)-P)1 (Man)4 (EtN)1 (P)1 <=> (GlcN)1 (Ino(acyl)-P)1 (Man)4 (EtN)2 (P)2. Phosphatidylethanolamine + G00140 <=> 1,2-Diacyl-sn-glycerol + G00141 (R05923, EC 2.7.-.-). Catalysed by GPI ethanolamine phosphate transferase 2/3 subunit F: 25490139; GPI ethanolamine phosphate transferase 3 subunit O: 25494146.
- (GlcN)1 (Ino(acyl)-P)1 (Man)4 (EtN)2 (P)2 <=> (GlcN)1 (Ino(acyl)-P)1 (Man)4 (EtN)3 (P)3. Phosphatidylethanolamine + G00141 <=> 1,2-Diacyl-sn-glycerol + G00151 (R05924, EC 2.7.-.-). Catalysed by GPI ethanolamine phosphate transferase 2/3 subunit F: 25490139; ethanolamine phosphate transferase 2 subunit G: 11405492.
- Menaquinone <=> Menaquinol. Menaquinone + H+ + NADH <=> Menaquinol + NAD+ (R02964, EC 1.6.5.2). Catalysed by NAD(P)H dehydrogenase (quinone): 11408668, 11410615, 11410649, 11430362, 25492725, 25493238, 25493239, 25502634.
- 2-Polyprenyl-6-methoxyphenol <=> 2-Polyprenyl-6-methoxy-1,4-benzoquinone. 2-Polyprenyl-6-methoxyphenol + Oxygen <=> 2-Polyprenyl-6-methoxy-1,4-benzoquinone + H2O (R08773, EC 1.14.13.-). Catalysed by 4-hydroxy-3-polyprenylbenzoate 5-hydroxylase / 2-methoxy-6-polyprenylphenol 4-hydroxylase: 11427532, 11446703.
- 2-Polyprenyl-6-methoxy-1,4-benzoquinone <=> 2-Polyprenyl-3-methyl-6-methoxy-1,4-benzoquinone. 2-Polyprenyl-6-methoxy-1,4-benzoquinone + S-Adenosyl-L-methionine <=> 2-Polyprenyl-3-methyl-6-methoxy-1,4-benzoquinone + S-Adenosyl-L-homocysteine (R08774). Catalysed by 2-methoxy-6-polyprenyl-1,4-benzoquinol methylase: 11421774.
- L-Homocysteine <=> L-Methionine. S-Methyl-L-methionine + L-Homocysteine <=> 2 L-Methionine (R11063, EC 2.1.1.10). Catalysed by homocysteine S-methyltransferase: 11422561, 25485172, 25499146.
- UDP-N-acetylmuramoyl-L-alanyl-D-glutamyl-6-carboxy-L-lysyl-D-alanyl-D-alanine <=> Undecaprenyl-diphospho-N-acetylmuramoyl-L-alanyl-D-glutamyl-meso-2,6-diaminopimeloyl-D-alanyl-D-alanine. UDP-N-acetylmuramoyl-L-alanyl-D-glutamyl-6-carboxy-L-lysyl-D-alanyl-D-alanine + di-trans,poly-cis-Undecaprenyl phosphate <=> UMP + Undecaprenyl-diphospho-N-acetylmuramoyl-L-alanyl-D-glutamyl-meso-2,6-diaminopimeloyl-D-alanyl-D-alanine (R05630, EC 2.7.8.13). Catalysed by phospho-N-acetylmuramoyl-pentapeptide-transferase: 11441857.
- UDP-glucose <=> D-Glucose 1-phosphate. UDP-glucose + H2O <=> UMP + D-Glucose 1-phosphate (R00287, EC 3.6.1.9). Catalysed by ectonucleotide pyrophosphatase/phosphodiesterase family member 1/3: 11436512, 11439434.
- Sucrose <=> D-Glucose + D-Fructose. Sucrose + H2O <=> D-Fructose + D-Glucose (R00801, EC 3.2.1.20, 3.2.1.26). Catalysed by alpha-glucosidase: 112419479, 112419480; beta-fructofuranosidase: 11422441, 11422725, 11422963, 11425889, 11426345, 11427415, 11441979, 25483802, 25500483.
- alpha,alpha-Trehalose <=> D-Glucose. alpha,alpha-Trehalose + H2O <=> 2 D-Glucose (R00010, EC 3.2.1.28). Catalysed by alpha,alpha-trehalase: 25502241.
- UDP-glucose <=> Sucrose. UDP-glucose + D-Fructose <=> UDP + Sucrose (R00806, EC 2.4.1.13). Catalysed by sucrose synthase: 11414896, 11419005, 11433144, 11446733, 25486575, 25499615.
- UDP-glucose <=> alpha,alpha'-Trehalose 6-phosphate. UDP-glucose + alpha-D-Glucose 6-phosphate <=> UDP + alpha,alpha'-Trehalose 6-phosphate (R02737, EC 2.4.1.15). Catalysed by trehalose 6-phosphate synthase/phosphatase: 11406035, 11406168, 11418348, 11428387, 25479856, 25482569, 25485480, 25487194, 25501287.
- alpha,alpha'-Trehalose 6-phosphate <=> alpha,alpha-Trehalose. alpha,alpha'-Trehalose 6-phosphate + H2O <=> alpha,alpha-Trehalose + Orthophosphate (R02778, EC 3.1.3.12). Catalysed by trehalose 6-phosphate phosphatase: 11407921, 11410522, 11414338, 11427357, 25489430, 25491860, 25500709, 25501931; trehalose 6-phosphate synthase/phosphatase: 11406035, 11406168, 11418348, 11428387, 25479856, 25482569, 25485480, 25487194, 25501287.
- Cellobiose <=> D-Glucose. Cellobiose + H2O <=> 2 D-Glucose (R00306, EC 3.2.1.21). Catalysed by beta-glucosidase: 11409210, 11411976, 11412670, 11415428, 11416107, 11416444, 11418264, 11419234, 11422509, 11422744, 11422824, 11435241, 11436330, 11445706, 25486533, 25488726, 25488770, 25492623, 25492624, 25492627, 25492632, 25492633, 25492638, 25492639, 25492641, 25492642, 25492649, 25492945; beta-glucosidase: 11409919, 11414411, 11435958, 11437277, 11444144, 25490802, 25495860, 25495861; beta-glucosidase: 11439564, 11440095, 25480320, 25480321, 25486119, 25486123, 25487361, 25487363.
- Cellulose <=> Cellodextrin. Cellulose + H2O <=> Cellulose + Cellodextrin (R11307, EC 3.2.1.4). Catalysed by endoglucanase: 11410130, 11410209, 11412111, 11413319, 11414189, 11416331, 11420339, 11421554, 11422526, 11423318, 11424143, 11426555, 11427002, 11429717, 11442830, 25482814, 25488664, 25491844, 25491847, 25491849, 25495069, 25499614, 25500803, 25502177.
- Cellodextrin <=> Cellobiose. Cellodextrin + (n-2) H2O <=> (n-2) D-Glucose + Cellobiose (R02887, EC 3.2.1.21). Catalysed by beta-glucosidase: 11409210, 11411976, 11412670, 11415428, 11416107, 11416444, 11418264, 11419234, 11422509, 11422744, 11422824, 11435241, 11436330, 11445706, 25486533, 25488726, 25488770, 25492623, 25492624, 25492627, 25492632, 25492633, 25492638, 25492639, 25492641, 25492642, 25492649, 25492945; beta-glucosidase: 11409919, 11414411, 11435958, 11437277, 11444144, 25490802, 25495860, 25495861; beta-glucosidase: 11439564, 11440095, 25480320, 25480321, 25486119, 25486123, 25487361, 25487363.
- Cellodextrin <=> Cellobiose (R11308, EC 3.2.1.4). Catalysed by endoglucanase: 11410130, 11410209, 11412111, 11413319, 11414189, 11416331, 11420339, 11421554, 11422526, 11423318, 11424143, 11426555, 11427002, 11429717, 11442830, 25482814, 25488664, 25491844, 25491847, 25491849, 25495069, 25499614, 25500803, 25502177.
- 1,3-beta-D-Glucan <=> D-Glucose. 1,3-beta-D-Glucan + H2O <=> D-Glucose + 1,3-beta-D-Glucan (R00308, EC 3.2.1.39). Catalysed by glucan endo-1,3-beta-glucosidase 1/2/3: 11411346, 11439568, 11442120, 25482511; glucan endo-1,3-beta-glucosidase 4: 11405207, 11429067; glucan endo-1,3-beta-glucosidase 5/6: 11433028, 25481899.
- beta-D-Glucoside <=> D-Glucose. beta-D-Glucoside + H2O <=> D-Glucose + ROH (R03527, EC 3.2.1.21). Catalysed by beta-glucosidase: 11409210, 11411976, 11412670, 11415428, 11416107, 11416444, 11418264, 11419234, 11422509, 11422744, 11422824, 11435241, 11436330, 11445706, 25486533, 25488726, 25488770, 25492623, 25492624, 25492627, 25492632, 25492633, 25492638, 25492639, 25492641, 25492642, 25492649, 25492945; beta-glucosidase: 11409919, 11414411, 11435958, 11437277, 11444144, 25490802, 25495860, 25495861; beta-glucosidase: 11439564, 11440095, 25480320, 25480321, 25486119, 25486123, 25487361, 25487363.
- UDP-glucuronate <=> UDP-apiose. UDP-glucuronate <=> UDP-apiose + CO2 (R01386). Catalysed by UDP-apiose/xylose synthase: 11443450, 25485417, 25492333.
- D-Glucuronolactone <=> D-Glucarate. D-Glucuronolactone + NAD+ + 2 H2O <=> D-Glucarate + NADH + H+ (R02957, EC 1.2.1.3). Catalysed by aldehyde dehydrogenase (NAD+): 11411505, 11413753, 11433409, 11441005, 11443205, 25482459, 25489543, 25492569, 25501312; aldehyde dehydrogenase family 7 member A1: 11437741.
- O-Succinyl-L-homoserine <=> 2-Oxobutanoate. O-Succinyl-L-homoserine + H2O <=> 2-Oxobutanoate + Succinate + Ammonia (R00999, EC 2.5.1.48). Catalysed by cystathionine gamma-synthase: 11406997, 11427680.
- O-Succinyl-L-homoserine <=> L-Homocysteine. O-Succinyl-L-homoserine + Hydrogen sulfide <=> L-Homocysteine + Succinate (R01288, EC 2.5.1.48). Catalysed by cystathionine gamma-synthase: 11406997, 11427680.
- (GlcNAc)3 (LFuc)1 (Man)3 (Asn)1 <=> (GlcNAc)3 (LFuc)2 (Man)3. GDP-L-fucose + G10770 <=> GDP + G05477 (R11318, EC 2.4.1.214). Catalysed by glycoprotein 3-alpha-L-fucosyltransferase: 11443440.
- (GlcNAc)4 (Man)3 (Asn)1 <=> (GlcNAc)4 (Man)3 (Xyl)1 (Asn)1. UDP-D-xylose + G00015 <=> UDP + G00179 (R06016, EC 2.4.2.38). Catalysed by glycoprotein 2-beta-D-xylosyltransferase: 11424626.
- (GlcNAc)4 (Man)3 (Xyl)1 (Asn)1 <=> (GlcNAc)4 (LFuc)1 (Man)3 (Xyl)1 (Asn)1. GDP-L-fucose + G00179 <=> GDP + G13056 (R09318, EC 2.4.1.214). Catalysed by glycoprotein 3-alpha-L-fucosyltransferase: 11443440.
- Indole-3-acetaldehyde <=> Indole-3-acetate. Indole-3-acetaldehyde + NAD+ + H2O <=> Indole-3-acetate + NADH + H+ (R02678, EC 1.2.1.3). Catalysed by aldehyde dehydrogenase (NAD+): 11411505, 11413753, 11433409, 11441005, 11443205, 25482459, 25489543, 25492569, 25501312; aldehyde dehydrogenase family 7 member A1: 11437741.
- Indolepyruvate <=> Indole-3-acetate. Indolepyruvate + NADPH + H+ + Oxygen <=> Indole-3-acetate + NADP+ + H2O + CO2 (R10181, EC 1.14.13.168). Catalysed by indole-3-pyruvate monooxygenase: 112416721, 11406318, 11429630, 11434188, 11436651, 11445283, 25483042, 25484175, 25489747, 25489748, 25489749, 25492216, 25496931, 25499583, 25499585, 25502322.
- (Indol-3-yl)acetamide <=> Indole-3-acetate. (Indol-3-yl)acetamide + H2O <=> Indole-3-acetate + Ammonia (R03096, EC 3.5.1.4). Catalysed by amidase: 11406438, 11427108, 25492802, 25492807, 25501765, 25501768, 25501769, 25501770.
- Indolylmethylthiohydroximate <=> Indolylmethyl-desulfoglucosinolate. Indolylmethylthiohydroximate + UDP-glucose <=> Indolylmethyl-desulfoglucosinolate + UDP (R08164, EC 2.4.1.195). Catalysed by N-hydroxythioamide S-beta-glucosyltransferase: 11407551, 11414362.
- L-Tryptophan <=> Indolepyruvate. L-Tryptophan + Pyruvate <=> Indolepyruvate + L-Alanine (R10180, EC 2.6.1.99). Catalysed by L-tryptophan---pyruvate aminotransferase: 11410630, 11415573, 11439449, 25493735.
- 3,4-Dihydroxy-L-phenylalanine <=> L-Tyrosine. Oxygen + 2 L-Tyrosine <=> 2 3,4-Dihydroxy-L-phenylalanine (R00031, EC 1.10.3.1). Catalysed by polyphenol oxidase: 11425155, 11430769, 11437851, 11446900.
- 3,4-Dihydroxy-L-phenylalanine <=> Dopaquinone. Oxygen + 2 3,4-Dihydroxy-L-phenylalanine <=> 2 Dopaquinone + 2 H2O (R00045, EC 1.10.3.1). Catalysed by polyphenol oxidase: 11425155, 11430769, 11437851, 11446900.
- 3-Hydroxyanthranilate <=> Cinnavalininate. 2 3-Hydroxyanthranilate + 4 Oxygen <=> Cinnavalininate + 2 Superoxide + 2 Hydrogen peroxide + 2 H+ (R02670, EC 1.11.1.6). Catalysed by catalase: 25490307.
- Nicotinate D-ribonucleotide <=> Nicotinate. Nicotinate D-ribonucleotide + Diphosphate + ADP + Orthophosphate <=> Nicotinate + 5-Phospho-alpha-D-ribose 1-diphosphate + ATP + H2O + H+ (R01724, EC 6.3.4.21). Catalysed by nicotinate phosphoribosyltransferase: 11410925, 25493458.
- Nicotinate D-ribonucleotide <=> Deamino-NAD+. Deamino-NAD+ + H2O <=> AMP + Nicotinate D-ribonucleotide (R03004, EC 3.6.1.22, 3.6.1.9). Catalysed by ectonucleotide pyrophosphatase/phosphodiesterase family member 1/3: 11436512, 11439434; NAD+ diphosphatase: 11437729, 25486745.
- Nicotinate D-ribonucleotide <=> Nicotinate D-ribonucleoside. Nicotinate D-ribonucleotide + H2O <=> Nicotinate D-ribonucleoside + Orthophosphate (R03346, EC 3.1.3.5, 3.1.3.-). Catalysed by 5'/3'-nucleotidase: 11417330, 11425771, 11438663, 11439598; pyrimidine and pyridine-specific 5'-nucleotidase: 25484727.
- Nicotinate D-ribonucleoside <=> Nicotinate. Nicotinate D-ribonucleoside + H2O <=> Nicotinate + D-Ribose (R10046, EC 3.2.2.3). Catalysed by uridine nucleosidase: 11428555, 11430380, 11434767.
- NAD+ <=> NADP+. ATP + NAD+ <=> ADP + NADP+ (R00104, EC 2.7.1.23). Catalysed by NAD+ kinase: 11443665, 25482442, 25487199, 25489704.
- NAD+ <=> Nicotinamide. NAD+ + Histone N6-acetyl-L-lysine + H2O <=> Nicotinamide + Histone-L-lysine + O-Acetyl-ADP-ribose + H+ (R10633, EC 2.3.1.286). Catalysed by NAD-dependent protein deacetylase/lipoamidase sirtuin 4: 11418945; NAD-dependent protein deacetylase sirtuin 6: 25490726.
- NAD+ <=> Nicotinamide. NAD+ + Protein N6-acetyl-L-lysine + H2O <=> Nicotinamide + Protein lysine + O-Acetyl-ADP-ribose + H+ (R10634, EC 2.3.1.286). Catalysed by NAD-dependent protein deacetylase/lipoamidase sirtuin 4: 11418945; NAD-dependent protein deacetylase sirtuin 6: 25490726.
- dGDP <=> dGTP. dGTP + Pyruvate <=> dGDP + Phosphoenolpyruvate (R01858, EC 2.7.1.40). Catalysed by pyruvate kinase: 11419730, 11429725, 11431881, 11435634, 11440906, 11446186, 25484474, 25484886, 25485305, 25495079, 25496020, 25499373.
- dGDP <=> dGMP. ATP + dGMP <=> ADP + dGDP (R02090, EC 2.7.4.8). Catalysed by guanylate kinase: 11433812, 25486064.
- dCDP <=> dCMP. ATP + dCMP <=> ADP + dCDP (R01665, EC 2.7.4.14). Catalysed by UMP-CMP kinase: 11405787, 11425503, 25491834.
- dCDP <=> dCMP. dCDP + H2O <=> dCMP + Orthophosphate (R01667, EC 3.6.1.12). Catalysed by dCTP diphosphatase: 11431912.
- Links Enzyme N6-(lipoyl)lysine + 4-Methyl-2-oxopentanoate and [Dihydrolipoyllysine-residue (2-methylpropanoyl)transferase] S-(3-methylbutanoyl)dihydrolipoyllysine. 4-Methyl-2-oxopentanoate + Enzyme N6-(lipoyl)lysine <=> [Dihydrolipoyllysine-residue (2-methylpropanoyl)transferase] S-(3-methylbutanoyl)dihydrolipoyllysine + CO2 (R01702, EC 1.2.4.4). Catalysed by 2-oxoisovalerate dehydrogenase E1 component subunit alpha: 11424992, 25489740; 2-oxoisovalerate dehydrogenase E1 component subunit beta: 11428104.
- (22S)-22-Hydroxycampest-4-en-3-one <=> Campest-4-en-3-one. Campest-4-en-3-one + Oxygen + [Reduced NADPH---hemoprotein reductase] <=> (22S)-22-Hydroxycampest-4-en-3-one + [Oxidized NADPH---hemoprotein reductase] + H2O (R07452, EC 1.14.14.178). Catalysed by steroid 22S-hydroxylase: 11405189, 11408048; steroid 22S-hydroxylase: 11437159.
- 22alpha-Hydroxy-5alpha-campestan-3-one <=> 5alpha-Campestan-3-one. 5alpha-Campestan-3-one + Oxygen + [Reduced NADPH---hemoprotein reductase] <=> 22alpha-Hydroxy-5alpha-campestan-3-one + [Oxidized NADPH---hemoprotein reductase] + H2O (R07453, EC 1.14.14.178). Catalysed by steroid 22S-hydroxylase: 11405189, 11408048; steroid 22S-hydroxylase: 11437159.
- 5alpha-Campestan-3-one <=> Campest-4-en-3-one. Campest-4-en-3-one + NADPH + H+ <=> 5alpha-Campestan-3-one + NADP+ (R07429, EC 1.3.1.22). Catalysed by steroid 5-alpha-reductase: 25492534, 25498708.
- 6-Deoxoteasterone <=> 6-Deoxocathasterone. 6-Deoxocathasterone + Oxygen <=> 6-Deoxoteasterone + H2O (R07448, EC 1.14.-.-). Catalysed by 3-epi-6-deoxocathasterone 23-monooxygenase: 11405666, 11406632; 3-epi-6-deoxocathasterone 23-monooxygenase: 25500440.
- 3-Dehydro-6-deoxoteasterone <=> 6-Deoxoteasterone. 6-Deoxoteasterone + [Reduced NADPH---hemoprotein reductase] + Oxygen <=> 3-Dehydro-6-deoxoteasterone + [Oxidized NADPH---hemoprotein reductase] + 2 H2O (R12965, EC 1.14.19.79). Catalysed by 3beta,22alpha-dihydroxysteroid 3-dehydrogenase: 11405199, 11411219.
- 1,4-beta-D-Mannan <=> D-Mannose. 1,4-beta-D-Mannan + (n-1) H2O <=> n D-Mannose (R01332, EC 3.2.1.78). Catalysed by mannan endo-1,4-beta-mannosidase: 11407616, 11410163, 11426465, 11431297, 11435395, 11440287, 11443933, 25484713, 25484714, 25487662, 25490206, 25498853.
- GDP-mannose <=> GDP-L-gulose (R07672, EC 5.1.3.18). Catalysed by GDP-D-mannose 3', 5'-epimerase: 11429807, 25484645.
- GDP-L-gulose <=> GDP-L-galactose (R07673, EC 5.1.3.-). Catalysed by GDP-D-mannose 3', 5'-epimerase: 11429807, 25484645.
- Ascorbate <=> Dehydroascorbate. Oxygen + 2 Ascorbate <=> 2 Dehydroascorbate + 2 H2O (R00068, EC 1.10.3.3). Catalysed by L-ascorbate oxidase: 11437284, 11439869, 11441383, 11442471, 11442472, 11443040, 11443041, 11444157, 25489585, 25489586, 25489587.
- Ascorbate <=> Monodehydroascorbate. NAD+ + 2 Ascorbate <=> NADH + 2 Monodehydroascorbate + H+ (R00095, EC 1.6.5.4). Catalysed by monodehydroascorbate reductase (NADH): 25483862, 25498021, 25502104.
- Ascorbate <=> Dehydroascorbate. Ascorbate + Hydrogen peroxide <=> Dehydroascorbate + 2 H2O (R00644, EC 1.11.1.11). Catalysed by L-ascorbate peroxidase: 11412115, 11414804, 11419719, 11436614, 11443228.
- Ascorbate <=> Dehydroascorbate. Dehydroascorbate + 2 Glutathione <=> Glutathione disulfide + Ascorbate (R01108, EC 1.8.5.1). Catalysed by glutathione dehydrogenase/transferase: 25485729, 25489243.
- Ascorbate <=> Monodehydroascorbate. 2 Ascorbate + Hydrogen peroxide <=> 2 Monodehydroascorbate + 2 H2O (R09540, EC 1.11.1.11). Catalysed by L-ascorbate peroxidase: 11412115, 11414804, 11419719, 11436614, 11443228.
- Formate <=> CO2. Formate + NAD+ <=> H+ + CO2 + NADH (R00519, EC 1.17.1.9). Catalysed by formate dehydrogenase: 25495172.
- Oxalate <=> Oxalyl-CoA. ATP + Oxalate + CoA <=> AMP + Diphosphate + Oxalyl-CoA (R01558, EC 6.2.1.8). Catalysed by oxalate---CoA ligase: 11407788.
- 4-Guanidinobutanamide <=> 4-Guanidinobutanoate. 4-Guanidinobutanamide + H2O <=> 4-Guanidinobutanoate + Ammonia (R03180, EC 3.5.1.4). Catalysed by amidase: 11406438, 11427108, 25492802, 25492807, 25501765, 25501768, 25501769, 25501770.
- Indole <=> L-Tryptophan. L-Serine + Indole <=> L-Tryptophan + H2O (R00674, EC 4.2.1.20). Catalysed by tryptophan synthase alpha chain: 25499196, 25499341; tryptophan synthase beta chain: 11424595, 11446449, 11446499; tryptophan synthase beta chain: 25495527.
- Pyridoxal phosphate <=> Pyridoxamine phosphate. Pyridoxamine phosphate + H2O + Oxygen <=> Pyridoxal phosphate + Ammonia + Hydrogen peroxide (R00277, EC 1.4.3.5). Catalysed by pyridoxamine 5'-phosphate oxidase: 25500655.
- Pyridoxamine phosphate <=> Pyridoxamine. ATP + Pyridoxamine <=> ADP + Pyridoxamine phosphate (R02493, EC 2.7.1.35). Catalysed by pyridoxine kinase: 11430124.
- Pyridoxamine phosphate <=> Pyridoxamine. Pyridoxamine + Orthophosphate <=> Pyridoxamine phosphate + H2O (R02494, EC 3.1.3.74). Catalysed by pyridoxal phosphate phosphatase PHOSPHO2: 11416997, 11430663, 11431439, 11441709, 25500417, 25500420, 25500421, 25500422.
- D-Gluconic acid <=> 6-Phospho-D-gluconate. ATP + D-Gluconic acid <=> ADP + 6-Phospho-D-gluconate (R01737, EC 2.7.1.12). Catalysed by gluconokinase: 11445286.
- O-Phospho-L-serine <=> L-Cysteine. O-Phospho-L-serine + Hydrogen sulfide <=> L-Cysteine + Orthophosphate (R07274, EC 2.5.1.47). Catalysed by cysteine synthase: 11410728, 11410729, 11436130, 11441090, 11443458, 11445174, 11445175, 25484655, 25485205.
- N-Formyl-4-amino-5-aminomethyl-2-methylpyrimidine <=> 4-Amino-5-aminomethyl-2-methylpyrimidine. N-Formyl-4-amino-5-aminomethyl-2-methylpyrimidine + H2O <=> 4-Amino-5-aminomethyl-2-methylpyrimidine + Formate (R11313, EC 3.5.1.-). Catalysed by formylaminopyrimidine deformylase / aminopyrimidine aminohydrolase: 11414699.
- 4-Amino-5-aminomethyl-2-methylpyrimidine <=> 4-Amino-5-hydroxymethyl-2-methylpyrimidine. 4-Amino-5-aminomethyl-2-methylpyrimidine + H2O <=> 4-Amino-5-hydroxymethyl-2-methylpyrimidine + Ammonia (R09993, EC 3.5.99.-). Catalysed by formylaminopyrimidine deformylase / aminopyrimidine aminohydrolase: 11414699; thiamine phosphate phosphatase / amino-HMP aminohydrolase: 11405594.
- Androstenedione <=> 5alpha-Androstane-3,17-dione. 5alpha-Androstane-3,17-dione + NADP+ <=> Androstenedione + NADPH + H+ (R10242, EC 1.3.1.22). Catalysed by 3-oxo-5-alpha-steroid 4-dehydrogenase 3 / polyprenol reductase: 11446571.
- Estrone <=> Estradiol-17beta. Estradiol-17beta + NAD+ <=> Estrone + NADH + H+ (R02352, EC 1.1.1.62). Catalysed by 17beta-estradiol 17-dehydrogenase / very-long-chain 3-oxoacyl-CoA reductase: 112420434, 11415003, 11418091, 25501816.
- Estriol <=> 16alpha-Hydroxyestrone. Estriol + NAD+ <=> 16alpha-Hydroxyestrone + NADH + H+ (R04681, EC 1.1.1.62). Catalysed by 17beta-estradiol 17-dehydrogenase / very-long-chain 3-oxoacyl-CoA reductase: 112420434, 11415003, 11418091, 25501816.
- Estriol <=> 16alpha-Hydroxyestrone. Estriol + NADP+ <=> 16alpha-Hydroxyestrone + NADPH + H+ (R04682, EC 1.1.1.62). Catalysed by 17beta-estradiol 17-dehydrogenase / very-long-chain 3-oxoacyl-CoA reductase: 112420434, 11415003, 11418091, 25501816.
- Estrone <=> Estradiol-17beta. Estradiol-17beta + NADP+ <=> Estrone + NADPH + H+ (R02353, EC 1.1.1.62). Catalysed by 17beta-estradiol 17-dehydrogenase / very-long-chain 3-oxoacyl-CoA reductase: 112420434, 11415003, 11418091, 25501816.
- Thymidine <=> dTMP. ATP + Thymidine <=> ADP + dTMP (R01567, EC 2.7.1.21). Catalysed by thymidine kinase: 112418988, 11436557.
- dTMP <=> dTDP. dTDP + H2O <=> dTMP + Orthophosphate (R02092, EC 3.6.1.5). Catalysed by apyrase: 11413244; apyrase: 112416222, 11424566, 11436281, 11441027, 11441028, 11443103, 25495872.
- dTDP <=> dTTP. dTTP + H2O <=> dTDP + Orthophosphate (R02095, EC 3.6.1.5). Catalysed by apyrase: 11413244; apyrase: 112416222, 11424566, 11436281, 11441027, 11441028, 11443103, 25495872.
- dTTP <=> dTMP. dTTP + H2O <=> dTMP + Diphosphate (R11323, EC 3.6.1.9). Catalysed by ectonucleotide pyrophosphatase/phosphodiesterase family member 1/3: 11436512, 11439434.
- Thymidine <=> dTMP. dTMP + H2O <=> Thymidine + Orthophosphate (R01569, EC 3.1.3.5, 3.1.3.89). Catalysed by 5'/3'-nucleotidase: 11417330, 11425771, 11438663, 11439598; 5'-deoxynucleotidase: 120578197, 25480606, 25494275, 25494276.
- 8-Amino-7-oxononanoate <=> 7,8-Diaminononanoate. Spermidine + 8-Amino-7-oxononanoate <=> N-(3-Aminopropyl)-4-aminobutanal + 7,8-Diaminononanoate (R13517, EC 2.6.1.127). Catalysed by bifunctional dethiobiotin synthetase / spermidine---8-amino-7-oxononanoate transaminase: 11446047.
- 7,8-Diaminononanoate <=> 8-Amino-7-(carboxyamino)nonanoate. 7,8-Diaminononanoate + CO2 <=> 8-Amino-7-(carboxyamino)nonanoate (R12933, EC 6.3.3.3). Catalysed by bifunctional dethiobiotin synthetase / spermidine---8-amino-7-oxononanoate transaminase: 11446047.
- Biotin <=> Biotinyl-5'-AMP. ATP + Biotin <=> Diphosphate + Biotinyl-5'-AMP (R01074, EC 6.3.4.10, 6.3.4.11, 6.3.4.15, 6.3.4.9). Catalysed by biotin---protein ligase: 11411288.
- Biotinyl-5'-AMP <=> Holo-[carboxylase]. Biotinyl-5'-AMP + Apo-[carboxylase] <=> AMP + Holo-[carboxylase] (R05145, EC 6.3.4.10, 6.3.4.11, 6.3.4.15, 6.3.4.9). Catalysed by biotin---protein ligase: 11411288.
- Allantoate <=> (S)-Ureidoglycine. Allantoate + H2O <=> (S)-Ureidoglycine + Ammonia + CO2 (R02423, EC 3.5.3.9). Catalysed by allantoate deiminase: 25486381.
- (S)-Ureidoglycine <=> (S)-Ureidoglycolate. (S)-Ureidoglycine + H2O <=> (S)-Ureidoglycolate + Ammonia (R05554, EC 3.5.3.26). Catalysed by (S)-ureidoglycine aminohydrolase: 25493588.
- (S)-Ureidoglycolate <=> Ammonia + Glyoxylate. (S)-Ureidoglycolate + H2O <=> Glyoxylate + 2 Ammonia + CO2 (R00469, EC 3.5.1.116). Catalysed by ureidoglycolate amidohydrolase: 11425622.
- Urea <=> HCO3-. Urea + 2 H2O <=> HCO3- + 2 Ammonia (R13420, EC 3.5.1.5). Catalysed by urease: 11429087.
- HCO3- <=> CO2. HCO3- + H+ <=> CO2 + H2O (R10092, EC 4.2.1.1). Catalysed by carbonic anhydrase: 11407419, 11428425, 11429026, 11432684, 11433869, 11435508, 25501341; carbonic anhydrase: 11415364, 25480663, 25480666, 25483818, 25483819, 25483943, 25483945, 25499340.
- ADP-glucose <=> D-Glucose 1-phosphate. ADP-glucose + H2O <=> AMP + D-Glucose 1-phosphate (R00951, EC 3.6.1.21). Catalysed by ADP-sugar diphosphatase: 11426348.
- Starch <=> Dextrin. Starch <=> Dextrin + Maltose (R02112, EC 3.2.1.1, 3.2.1.2). Catalysed by alpha-amylase: 11412615, 11414836, 11419190, 25502785; beta-amylase: 11407894, 11422644, 11438460, 11439428, 25492017, 25493571, 25497342, 25498898, 25502228.
- Maltodextrin <=> Maltose. Maltodextrin + H2O <=> Maltose (R11262, EC 3.2.1.1, 3.2.1.2). Catalysed by alpha-amylase: 11412615, 11414836, 11419190, 25502785; beta-amylase: 11407894, 11422644, 11438460, 11439428, 25492017, 25493571, 25497342, 25498898, 25502228.
- Maltose <=> D-Glucose. Maltose + H2O <=> 2 D-Glucose (R00028, EC 3.2.1.20). Catalysed by alpha-glucosidase: 112419479, 112419480.
- Maltose <=> D-Glucose. Amylose + n D-Glucose <=> n Maltose (R05196, EC 2.4.1.25). Catalysed by 4-alpha-glucanotransferase: 11415020, 11440463.
- 6-Pyruvoyltetrahydropterin <=> 6-Lactoyl-5,6,7,8-tetrahydropterin. 6-Lactoyl-5,6,7,8-tetrahydropterin + NADP+ <=> 6-Pyruvoyltetrahydropterin + NADPH + H+ (R04285, EC 1.1.1.184). Catalysed by carbonyl reductase 1: 11411593, 11421284, 11444609.
- 7,8-Dihydrobiopterin <=> Sepiapterin. 7,8-Dihydrobiopterin + NADP+ <=> Sepiapterin + NADPH + H+ (R02975, EC 1.1.1.184). Catalysed by carbonyl reductase 1: 11411593, 11421284, 11444609.
- 4a-Hydroxytetrahydrobiopterin <=> Dihydrobiopterin. 4a-Hydroxytetrahydrobiopterin <=> Dihydrobiopterin + H2O (R04734, EC 4.2.1.96). Catalysed by 4a-hydroxytetrahydrobiopterin dehydratase: 11415697, 25483198.
- O-Acetyl-L-serine <=> S-Sulfo-L-cysteine. O-Acetyl-L-serine + Thiosulfate <=> S-Sulfo-L-cysteine + Acetate (R03132, EC 2.5.1.144). Catalysed by S-sulfo-L-cysteine synthase (O-acetyl-L-serine-dependent): 11438453.
- Naringenin <=> Naringenin 7-O-beta-D-glucoside. Naringenin 7-O-beta-D-glucoside + H2O <=> Naringenin + beta-D-Glucose (R13081, EC 3.2.1.21). Catalysed by beta-glucosidase: 11409919, 11414411, 11435958, 11437277, 11444144, 25490802, 25495860, 25495861; beta-glucosidase: 11439564, 11440095, 25480320, 25480321, 25486119, 25486123, 25487361, 25487363.
- Apigenin <=> Luteolin. Apigenin + [Reduced NADPH---hemoprotein reductase] + Oxygen <=> Luteolin + [Oxidized NADPH---hemoprotein reductase] + H2O (R06537, EC 1.14.14.82). Catalysed by flavonoid 3'-monooxygenase: 11425400, 11443726, 25488708, 25493879.
- Apigenin <=> Naringenin. Naringenin + [Reduced NADPH---hemoprotein reductase] + Oxygen <=> Apigenin + [Oxidized NADPH---hemoprotein reductase] + 2 H2O (R12278, EC 1.14.19.76). Catalysed by flavone synthase II: 25485387, 25492470, 25492471.
- Tyramine <=> 4-Hydroxyphenylacetaldehyde. Tyramine + H2O + Oxygen <=> 4-Hydroxyphenylacetaldehyde + Ammonia + Hydrogen peroxide (R02382, EC 1.4.3.21). Catalysed by primary-amine oxidase: 11413114, 11413174, 11416558, 11422876, 11436551, 25492054, 25494030, 25494032, 25501447.
- Very-long-chain acyl-CoA <=> Very-long-chain trans-2,3-dehydroacyl-CoA. Very-long-chain acyl-CoA + NADP+ <=> Very-long-chain trans-2,3-dehydroacyl-CoA + NADPH + H+ (R10828, EC 1.3.1.93). Catalysed by very-long-chain enoyl-CoA reductase: 11430621.
- 1,3-Diaminopropane <=> 3-Aminopropanal. 1,3-Diaminopropane + Oxygen + H2O <=> 3-Aminopropanal + Ammonia + Hydrogen peroxide (R03139, EC 1.4.3.21). Catalysed by primary-amine oxidase: 11413114, 11413174, 11416558, 11422876, 11436551, 25492054, 25494030, 25494032, 25501447.
- (S)-4-Hydroxymandelonitrile <=> Dhurrin. Dhurrin + H2O <=> (S)-4-Hydroxymandelonitrile + beta-D-Glucose (R10035, EC 3.2.1.21). Catalysed by beta-glucosidase: 11409210, 11411976, 11412670, 11415428, 11416107, 11416444, 11418264, 11419234, 11422509, 11422744, 11422824, 11435241, 11436330, 11445706, 25486533, 25488726, 25488770, 25492623, 25492624, 25492627, 25492632, 25492633, 25492638, 25492639, 25492641, 25492642, 25492649, 25492945; beta-glucosidase: 11409919, 11414411, 11435958, 11437277, 11444144, 25490802, 25495860, 25495861; beta-glucosidase: 11439564, 11440095, 25480320, 25480321, 25486119, 25486123, 25487361, 25487363.
- Sphinganine <=> Sphinganine 1-phosphate. ATP + Sphinganine <=> ADP + Sphinganine 1-phosphate (R02976, EC 2.7.1.91). Catalysed by sphingosine kinase: 25485929.
- Sphinganine 1-phosphate <=> Ethanolamine phosphate. Sphinganine 1-phosphate <=> Ethanolamine phosphate + Hexadecanal (R02464, EC 4.1.2.27). Catalysed by sphinganine-1-phosphate aldolase: 11437795.
- Sphinganine <=> Dihydroceramide. Dihydroceramide + H2O <=> Fatty acid + Sphinganine (R06518, EC 3.5.1.23). Catalysed by dihydroceramidase: 11416645, 11441439; neutral ceramidase: 11437412, 11438492, 11442755.
